# De Novo Triacylglycerol Biosynthesis TG(20:2(11Z,14Z)/24:1(15Z)/18:3(9Z,12Z,15Z)) (SMP0034844, PW035746)

Organism: Homo sapiens
Category: Metabolite Pathway / Metabolic

## Summary
A triglyceride (TG, triacylglycerol, TAG, or triacylglyceride) is an ester derived from glycerol and three fatty acids. Triglycerides are the main constituents of body fat in humans and other animals, as well as vegetable fat. They are also present in the blood to enable the bidirectional transference of adipose fat and blood glucose from the liver, and are a major component of human skin oils. (Wikipedia) De novo biosynthesis of triglycerides is also known as the phosphatidic acid pathway, and it is mainly associated with the liver and adipose tissue. All membrane-localized enzymes are coloured dark green in the image. First, dihydroxyacetone phosphate (or glycerone phosphate) from glycolysis is used by the cytosolic enzyme glycerol-3-phosphate dehydrogenase [NAD(+)] to synthesize sn-glycerol 3-phosphate. Second, the mitochondrial outer membrane enzyme glycerol-3-phosphate acyltransferase esterifies an acyl-group to the sn-1 position of sn-glycerol 3-phosphate to form 1-acyl-sn-glycerol 3-phosphate (lysophosphatidic acid or LPA). The next three steps are localized to the endoplasmic reticulum membrane. The enzyme 1-acyl-sn-glycerol-3-phosphate acyltransferase converts LPA into phosphatidic acid (1,2-diacyl-sn-glycerol 3-phosphate) by esterifying an acyl-group to the sn-2 position of the glycerol backbone. Next, magnesium-dependent phosphatidate phosphatase catalyzes the conversion of phosphatidic acid into diacylglycerol. Last, the enzyme diacylglycerol O-acyltransferase synthesizes triacylglycerol from diacylglycerol and a fatty acyl-CoA.

## Proteins
Glycerol-3-phosphate acyltransferase 1, mitochondrial (GPAM, Q9HCL2); Glycerol-3-phosphate dehydrogenase [NAD(+)], cytoplasmic (GPD1, P21695); 1-acyl-sn-glycerol-3-phosphate acyltransferase alpha (AGPAT1, Q99943); Diacylglycerol O-acyltransferase 1 (DGAT1, O75907); Phosphatidate phosphatase LPIN1 (LPIN1, Q14693)

## Metabolites
Coenzyme A; DG(20:2(11Z,14Z)/24:1(15Z)/0:0); Dihydroxyacetone phosphate; Eicosadienoyl-CoA; Glycerol 3-phosphate; Hydrogen Ion; LPA(20:2(11Z,14Z)/0:0); NAD; NADH; Nervonoyl-CoA; PA(20:2(11Z,14Z)/24:1(15Z)); Phosphate; TG(20:2(11Z,14Z)/24:1(15Z)/18:3(9Z,12Z,15Z)); Water; alpha-Linolenoyl-CoA

## Reactions and transport
1. NADH + Dihydroxyacetone phosphate + Hydrogen Ion => NAD + Glycerol 3-phosphate; catalyst: Glycerol-3-phosphate dehydrogenase [NAD(+)], cytoplasmic (GPD1)
2. Eicosadienoyl-CoA + Glycerol 3-phosphate => Coenzyme A + LPA(20:2(11Z,14Z)/0:0); catalyst: Glycerol-3-phosphate acyltransferase 1, mitochondrial (GPAM)
3. Nervonoyl-CoA + LPA(20:2(11Z,14Z)/0:0) => Coenzyme A + PA(20:2(11Z,14Z)/24:1(15Z)); catalyst: 1-acyl-sn-glycerol-3-phosphate acyltransferase alpha (AGPAT1)
4. Water + PA(20:2(11Z,14Z)/24:1(15Z)) => DG(20:2(11Z,14Z)/24:1(15Z)/0:0) + Phosphate; catalyst: Phosphatidate phosphatase LPIN1 (LPIN1)
5. DG(20:2(11Z,14Z)/24:1(15Z)/0:0) + alpha-Linolenoyl-CoA => Coenzyme A + TG(20:2(11Z,14Z)/24:1(15Z)/18:3(9Z,12Z,15Z)); catalyst: Diacylglycerol O-acyltransferase 1 (DGAT1)

## Linked pathways
Glycolysis via Dihydroxyacetone phosphate

## References
PMID 18238778, PMID 21873652, PMID 16214399, PMID 8944226, PMID 24549054, PMID 7772607, PMID 14702039, PMID 17974005